Reactions with no subsystem in Sphingomonas phyllosphaerae 5 2
Subsystem of EMBL GEMs Sphingomonas phyllosphaerae 5 2, a genome-scale metabolic model of Sphingomonas phyllosphaerae 5 2. It holds 20 reactions and 13 genes.

1. L-alanine dehydrogenase, EC 1.4.1.1
   H+ + NADH + Ammonium + Pyruvate => L-Alanine + H2O + NAD+  (cytosol)
   Genes: WP_022686995.1

2. Biomass reaction
   0.000215957 10-Formyltetrahydrofolate + 0.497466 L-Alanine + 0.000215957 S-Adenosyl-L-methionine + 0.286451 L-Arginine + 0.233442 L-Asparagine + 0.233442 L-Aspartate + 52.4155 ATP + 0.00504062 Calcium + 0.00504062 Chloride + 0.000557809 CoA + 9.68419e-05 Co2+ + 0.129292 CTP + 0.000686609 Cu2+ + 0.0886878 L-Cysteine + 0.0253397 DATP + 0.0261638 DCTP + 0.0261638 DGTP + 0.0253397 DTTP + 0.000215957 FAD + 0.00650293 Fe2+ + 0.00756142 Fe3+ + 0.254849 L-Glutamine + 0.254849 L-Glutamate + 0.59329 Glycine + 0.208303 GTP + 47.0666 H2O + 0.0917461 L-Histidine + 0.281354 L-Isoleucine + 0.189029 Potassium + 0.436303 L-Leucine + 0.332324 L-Lysine + 0.148832 L-Methionine + 0.00840103 Magnesium + 0.000215957 5,10-Methylenetetrahydrofolate + 0.000669178 Mn2+ + 9.68419e-05 Menaquinol 8 + 0.00177318 NAD+ + 0.000432883 NADP+ + 0.179414 L-Phenylalanine + 0.214074 L-Proline + 0.000215957 Pyridoxal 5'-phosphate + 0.000215957 Riboflavin + 0.208977 L-Serine + 0.004201 Sulfate + 0.000215957 5,6,7,8-Tetrahydrofolate + 0.000215957 Thiamine diphosphate + 0.245675 L-Threonine + 0.0550478 L-Tryptophan + 0.133541 L-Tyrosine + 0.0968419 Undecaprenyl-diphospho-N-acetylmuramoyl-(N-acetylglucosamine)-L-ala-D-glu-meso-2,6-diaminopimeloyl-D-ala-D-ala + 0.139553 UTP + 0.409798 L-Valine + 0.000330231 Zinc => 52.2462 ADP + 52.2462 H+ + 52.242 Phosphate + 0.749462 Diphosphate  (cytosol)

3. Alcohol dehydrogenase (propanol), EC 1.1.1.202
   NAD+ + 1-Propanol <=> H+ + NADH + Propanal  (cytosol)
   Genes: WP_022685588.1

4. Alcohol dehydrogenase (butanol) NADP depnedent, EC 1.1.1, 1.1.1.-, 1.1.1.1
   NADP+ + Butanol => Butanal + H+ + NADPH  (cytosol)

5. 3 hydroxyacyl CoA dehydratase  3 hydroxydodecanoyl CoA
   (S)-3-Hydroxydodecanoyl-CoA <=> H2O + Trans Dodec 2 enoyl CoA  (cytosol)
   Genes: WP_022687283.1

6. NAD(P)H-flavin oxidoreductase, EC 1.5.1.39
   Reduced FMN + NADP+ => FMN + H+ + NADPH  (cytosol)
   Genes: WP_022684883.1

7. Glutaredoxin reductase, EC 1.8.4.2
   Glutaredoxin (oxidized) + 2 Reduced glutathione => Glutaredoxin (reduced) + Oxidized glutathione  (cytosol)
   Genes: WP_022687262.1 or WP_028056442.1

8. SCYSSL
   2 Reduced glutathione + S-Sulfo-L-cysteine <=> L-Cysteine + Oxidized glutathione + H+ + Sulfite  (cytosol)

9. Carboxylic acid dissociation
   H+ + Bicarbonate <=> Carbonic acid  (cytosol)

10. 3 hydroxyacyl CoA dehydrogenase  acetoacetyl CoA
   Acetoacetyl-CoA + H+ + NADH <=> NAD+ + S 3 Hydroxybutyryl CoA  (cytosol)
   Genes: WP_022686947.1

11. 3 hydroxyacyl CoA dehydratase  3 hydroxybutanoyl CoA
   S 3 Hydroxybutyryl CoA <=> Crotonoyl-CoA + H2O  (cytosol)
   Genes: WP_022687283.1

12. 2-hydroxyhepta-2,4-diene-1,7-dioate isomerase
   2-Hydroxyhepta-2-4-dienedioate <=> 2-Oxohept-3-ene-1,7-dioate  (cytosol)

13. IMP cyclohydrolase, EC 3.5.4.10
   5-Formamido-1-(5-phospho-D-ribosyl)imidazole-4-carboxamide => H2O + IMP  (cytosol)
   Genes: WP_022688089.1

14. 3-ketoacyl-CoA thiolase, EC 2.3.1.9
   3-Oxohexanoyl-CoA + CoA => Acetyl-CoA + Butanoyl-CoA  (cytosol)
   Genes: WP_022686769.1

15. KDOCT, EC 2.7.7.38
   CTP + 3-Deoxy-D-manno-2-octulosonate => CMP-3-deoxy-D-manno-octulosonate + Diphosphate  (cytosol)

16. Nicotinate phosphoribosyltransferase
   Nicotinate D-ribonucleotide + Diphosphate <=> H+ + Nicotinate + 5-Phospho-alpha-D-ribose 1-diphosphate  (cytosol)

17. Phosphoglycerate kinase
   3-Phospho-D-glyceroyl phosphate + ADP <=> 3-Phospho-D-glycerate + ATP  (cytosol)
   Genes: WP_022686112.1

18. Phosphoglycerate mutase, EC 5.4.2.12
   3-Phospho-D-glycerate <=> D-Glycerate 2-phosphate  (cytosol)
   Genes: WP_022686030.1

19. Succinyldiaminopimelate transaminase, EC 2.6.1.17
   L-Glutamate + N-Succinyl-2-L-amino-6-oxoheptanedioate => 2-Oxoglutarate + N-Succinyl-LL-2,6-diaminoheptanedioate  (cytosol)
   Genes: WP_043131325.1

20. Xylose isomerase, EC 5.3.1.5
   D-Fructose => D-Glucose  (cytosol)
   Genes: WP_022687108.1

Genes: WP_022686995.1, WP_022685588.1, WP_022687283.1, WP_022684883.1, WP_022687262.1, WP_028056442.1, WP_022686947.1, WP_022688089.1, WP_022686769.1, WP_022686112.1, WP_022686030.1, WP_043131325.1, WP_022687108.1